Glutathione metabolism - Klebsiella pneumoniae blaNDM-1
KEGG pathway kpb00480
Organism: Klebsiella pneumoniae blaNDM-1 (Prokaryotes > Bacteria > Enterobacteria > Klebsiella)
Genes are placed on KEGG's reference pathway by orthology. The organism may not use every step.
Class: Metabolism > Metabolism of other amino acids

[Glutathione biosynthesis, glutamate => glutathione (module M00118, complete in this genome)]
1) L-Glutamate => gamma-L-Glutamyl-L-cysteine. ATP + L-Glutamate + L-Cysteine <=> ADP + Orthophosphate + gamma-L-Glutamyl-L-cysteine (R00894, EC 6.3.2.2). Catalysed by glutamate---cysteine ligase: FH42_11110; glutamate---cysteine ligase / carboxylate-amine ligase: FH42_23865.
2) gamma-L-Glutamyl-L-cysteine => Glutathione. ATP + gamma-L-Glutamyl-L-cysteine + Glycine <=> ADP + Orthophosphate + Glutathione (R00497, EC 6.3.2.3). Catalysed by glutathione synthase: FH42_12885.

[Further reactions]
  5-Oxoproline => L-Glutamate. ATP + 5-Oxoproline + 2 H2O <=> ADP + Orthophosphate + L-Glutamate (R00251, EC 3.5.2.9). Catalysed by 5-oxoprolinase (ATP-hydrolysing) subunit A: FH42_24660; 5-oxoprolinase (ATP-hydrolysing) subunit B: FH42_24650; 5-oxoprolinase (ATP-hydrolysing) subunit C: FH42_24655.
  NADPH + Glutathione disulfide => NADP+ + Glutathione. 2 Glutathione + NADP+ <=> Glutathione disulfide + NADPH + H+ (R00115, EC 1.8.1.7). Catalysed by glutathione reductase (NADPH): FH42_15665.
  Glutathione => Glutathione disulfide. Hydrogen peroxide + 2 Glutathione <=> Glutathione disulfide + 2 H2O (R00274, EC 1.11.1.9). Catalysed by glutathione peroxidase: btuE (FH42_06950), FH42_01765.
  Glutathione => Cys-Gly + L-Glutamate. Glutathione + H2O <=> Cys-Gly + L-Glutamate (R00494, EC 3.4.19.13). Catalysed by gamma-glutamyltranspeptidase / glutathione hydrolase: ggt (FH42_15370).
  Cys-Gly => Glycine + L-Cysteine. Cys-Gly + H2O <=> L-Cysteine + Glycine (R00899, EC 3.4.11.1, 3.4.11.2, 3.4.11.23, 3.4.13.-). Catalysed by leucyl aminopeptidase: FH42_19725; aminopeptidase N: pepN (FH42_00720); dipeptidase D: FH42_22100; PepB aminopeptidase: FH42_10380.
  Glutathione + L-Amino acid => (5-L-Glutamyl)-L-amino acid + Cys-Gly. Glutathione + L-Amino acid <=> Cys-Gly + (5-L-Glutamyl)-L-amino acid (R01262, EC 2.3.2.2). Catalysed by gamma-glutamyltranspeptidase / glutathione hydrolase: ggt.
  Spermidine + Glutathione => Glutathionylspermidine. ATP + Glutathione + Spermidine <=> ADP + Orthophosphate + Glutathionylspermidine (R01917, EC 6.3.1.8). Catalysed by glutathionylspermidine amidase/synthetase: FH42_13350.
  Glutathionylspermidine => Spermidine + Glutathione. Glutathionylspermidine + H2O <=> Glutathione + Spermidine (R01918, EC 3.5.1.78). Catalysed by glutathionylspermidine amidase/synthetase: FH42_13350.
  RX + Glutathione => R-S-Glutathione. RX + Glutathione <=> Halide + R-S-Glutathione (R03522, EC 2.5.1.18). Catalysed by glutathione S-transferase: FH42_18660, FH42_05965, FH42_15670, FH42_25405, FH42_22160, FH42_09570.
  R-S-Glutathione => R-S-Cysteinylglycine + L-Glutamate. R-S-Glutathione + H2O <=> R-S-Cysteinylglycine + L-Glutamate (R03916, EC 2.3.2.2). Catalysed by gamma-glutamyltranspeptidase / glutathione hydrolase: ggt.
  R-S-Cysteinylglycine => S-Substituted L-cysteine + Glycine. R-S-Cysteinylglycine + H2O <=> S-Substituted L-cysteine + Glycine (R04951, EC 3.4.11.1, 3.4.11.2, 3.4.11.23, 3.4.13.-). Catalysed by leucyl aminopeptidase: FH42_19725; aminopeptidase N: pepN; dipeptidase D: FH42_22100; PepB aminopeptidase: FH42_10380.
  Glutathione <=> Cys-Gly + 5-Oxoproline (R11861, EC 4.3.2.7). Catalysed by glutathione-specific gamma-glutamylcyclotransferase: FH42_07255.
  NADP+ => NADPH. Isocitrate + NADP+ <=> 2-Oxoglutarate + CO2 + NADPH + H+ (R00267, EC 1.1.1.42). Catalysed by isocitrate dehydrogenase: FH42_01530.
  NADP+ => NADPH. 6-Phospho-D-gluconate + NADP+ <=> D-Ribulose 5-phosphate + CO2 + NADPH + H+ (R01528, EC 1.1.1.44). Catalysed by 6-phosphogluconate dehydrogenase: FH42_08605.
  NADP+ => NADPH. beta-D-Glucose 6-phosphate + NADP+ <=> D-Glucono-1,5-lactone 6-phosphate + NADPH + H+ (R02736, EC 1.1.1.363, 1.1.1.49). Catalysed by glucose-6-phosphate 1-dehydrogenase: FH42_07925.
  L-Ornithine => Putrescine. L-Ornithine <=> Putrescine + CO2 (R00670, EC 4.1.1.17). Catalysed by ornithine decarboxylase: FH42_12970.
  Putrescine => Spermidine. S-Adenosylmethioninamine + Putrescine <=> 5'-Methylthioadenosine + Spermidine (R01920, EC 2.5.1.16). Catalysed by spermidine synthase: FH42_21455.
  Cadaverine => Aminopropylcadaverine. S-Adenosylmethioninamine + Cadaverine <=> 5'-Methylthioadenosine + Aminopropylcadaverine (R08359, EC 2.5.1.16). Catalysed by spermidine synthase: FH42_21455.

[Compounds on the reference map, across all species]
NADPH; NADP+; Acetyl-CoA; L-Glutamate; Glycine; Glutathione; Ascorbate; L-Ornithine; L-Cysteine; Glutathione disulfide; Putrescine; L-Amino acid; Spermidine; gamma-L-Glutamyl-L-cysteine; Spermine; RX; Cys-Gly; Cadaverine; 5-Oxoproline; Trypanothione; R-S-Glutathione; Trypanothione disulfide; Bis-gamma-glutamylcystine; (5-L-Glutamyl)-L-amino acid; Dehydroascorbate; S-Substituted L-cysteine; S-Substituted N-acetyl-L-cysteine; R-S-Cysteinylglycine; Glutathionylspermidine; Glutathionylspermine; Bis(glutathionyl)spermine; Bis(glutathionyl)spermine disulfide; Aminopropylcadaverine; Glutathionylaminopropylcadaverine; Homotrypanothione; Homotrypanothione disulfide; Tryparedoxin; Tryparedoxin disulfide

[Modules complete in this genome]
  Glutathione biosynthesis, glutamate => glutathione (M00118)

[Related pathways]
  Arginine biosynthesis; Alanine, aspartate and glutamate metabolism; Cysteine and methionine metabolism; Taurine and hypotaurine metabolism; Cyanoamino acid metabolism
